Monoterpenoid biosynthesis in an organism or community that the file does not name
Subsystem of 1496.5997.PATRIC.KEGGprot.bhi (csbl/cdifficile_diet_interactions), a genome-scale metabolic model of an organism or community that the file does not name. It holds 4 reactions and 1 gene.
The model file names no subsystems; reactions are grouped by the subsystem or pathway that their identifiers have in BiGG, VMH, KEGG or MetaCyc, so a group may be only a fragment of its pathway.

- Limonene + NADPH + O2 + H+ => (-)-trans-Carveol + H2O + NADP in the cytosol. (-)-Limonene,NADPH:oxygen oxidoreductase (6-hydroxylating) (EC 1.14.13.48), encoded by ag:AAC25032.
- NADP + (-)-trans-Carveol <=> Carvol + NADPH + H+ in the cytosol. Carveol Dehydrogenase (EC 1.1.1.243), encoded by ag:AAC25032.
- NADPH + O2 + H+ + Limonene => Perillyl alcohol + H2O + NADP in the cytosol. (-)-Limonene,NADPH:oxygen oxidoreductase (7-hydroxylating) (EC 1.14.13.49), encoded by ag:AAC25032.
- H2O + Geranyldiphosphate <=> Fenchyl alcohol + PPi + H+ in the cytosol. Geranyl-Diphosphate Diphosphate-Lyase [Cyclizing, (-)-Endo-Fenchol-Forming] (EC 4.2.3.10), no gene assigned.